One subsystem of EMBL GEMs Vibrio fischeri ES114, a genome-scale metabolic model of Vibrio fischeri ES114: 123 reactions and 72 genes.
The model file names no subsystems; reactions are grouped by the subsystem or pathway that their identifiers have in BiGG, VMH, KEGG or MetaCyc, so a group may be only a fragment of its pathway.

1. 2',3'-cyclic-nucleotide phosphodiesterase (UMP) (periplasm), EC 3.1.4.16
   2',3'-Cyclic UMP + H2O → 3'-UMP + H+  (periplasm)
   Genes: YP_203702.1

2. 3'-nucleotidase (UMP) (periplasm), EC 3.1.3.6
   3'-UMP + H2O → Phosphate + Uridine  (periplasm)
   Genes: YP_203702.1

3. 2',3'-cyclic-nucleotide phosphodiesterase (CMP) (periplasm), EC 3.1.4.16
   2',3'-Cyclic CMP + H2O → 3'-cmp + H+  (periplasm)
   Genes: YP_203702.1

4. 3'-nucleotidase (CMP) (periplasm), EC 3.1.3.6
   3'-cmp + H2O → Cytidine + Phosphate  (periplasm)
   Genes: YP_203702.1

5. 2',3'-cyclic-nucleotide phosphodiesterase (AMP) (periplasm), EC 3.1.4.16
   2',3'-Cyclic AMP + H2O → 3'-AMP + H+  (periplasm)
   Genes: YP_203702.1

6. 3'-nucleotidase (AMP) (periplasm), EC 3.1.3.6
   3'-AMP + H2O → Adenosine + Phosphate  (periplasm)
   Genes: YP_203702.1

7. 2',3'-cyclic-nucleotide phosphodiesterase (GMP) (periplasm), EC 3.1.4.16
   2',3'-Cyclic GMP + H2O → 3'-GMP + H+  (periplasm)
   Genes: YP_203702.1

8. 3'-nucleotidase (GMP) (periplasm), EC 3.1.3.6
   3'-GMP + H2O → Guanosine + Phosphate  (periplasm)
   Genes: YP_203702.1

9. Adenylate kinase, EC 2.7.4.3
   AMP + ATP ⇌ 2 ADP  (cytosol)
   Genes: YP_204176.1

10. Adentylate kinase (GTP), EC 2.7.4.4
   AMP + GTP ⇌ ADP + GDP  (cytosol)
   Genes: YP_204176.1

11. Adenylate cyclase, EC 4.6.1.1
   ATP → CAMP + Diphosphate  (cytosol)
   Genes: YP_203450.3 or YP_206804.1

12. 3',5'-cyclic-nucleotide phosphodiesterase, EC 3.1.4.53
   CAMP + H2O → AMP + H+  (cytosol)
   Genes: YP_204368.1 or YP_204639.1 or YP_206484.1

13. Ap4A synthetase, EC 2.7.7
   2 ATP + H+ → P1,P4-Bis(5'-adenosyl) tetraphosphate + Diphosphate  (cytosol)
   Genes: YP_203836.1

14. Ap4A hydrolase, EC 3.6.1.41
   P1,P4-Bis(5'-adenosyl) tetraphosphate + H2O → 2 ADP + 2 H+  (cytosol)
   Genes: YP_203668.1

15. ATP amine hydrolysis (spontaneous), EC 3.5.4.18
   ATP + H+ + H2O → ITP + Ammonium  (cytosol)
   Genes: none (spontaneous)

16. Adentylate kinase (ITP)
   AMP + ITP ⇌ ADP + IDP  (cytosol)
   Genes: YP_204176.1

17. Nucleoside-triphosphatase (ITP), EC 3.6.1.5
   H2O + ITP → H+ + IDP + Phosphate  (cytosol)
   Genes: YP_203943.1 or YP_205713.1

18. Nucleoside triphosphate pyrophosphorylase (itp), EC 3.6.1.8
   H2O + ITP → H+ + IMP + Diphosphate  (cytosol)
   Genes: YP_203808.1

19. 5'-nucleotidase (IMP), EC 3.1.3.5
   H2O + IMP → Inosine + Phosphate  (cytosol)
   Genes: YP_204161.1 or YP_205453.1

20. Insosine kinase, EC 2.7.1.73
   ATP + Inosine → ADP + H+ + IMP  (cytosol)
   Genes: YP_204294.1

21. Purine-nucleoside phosphorylase (Inosine), EC 2.4.2.15
   Inosine + Phosphate ⇌ Hypoxanthine + Alpha-D-Ribose 1-phosphate  (cytosol)
   Genes: YP_203890.1

22. Hypoxanthine phosphoribosyltransferase (Hypoxanthine), EC 2.4.2.8
   Hypoxanthine + 5-Phospho-alpha-D-ribose 1-diphosphate → IMP + Diphosphate  (cytosol)
   Genes: YP_204121.1 or YP_205559.1 or YP_205977.1

23. Purine-nucleoside phosphorylase (Deoxyinosine), EC 2.4.2.4
   Deoxyinosine + Phosphate ⇌ 2-Deoxy-D-ribose 1-phosphate + Hypoxanthine  (cytosol)
   Genes: YP_203890.1

24. Deoxyuridine phosphorylase, EC 2.4.2.4
   Deoxyuridine + Phosphate ⇌ 2-Deoxy-D-ribose 1-phosphate + Uracil  (cytosol)
   Genes: YP_203888.1 or YP_203890.1

25. Purine-nucleoside phosphorylase (Deoxyadenosine), EC 2.4.2.1
   Deoxyadenosine + Phosphate ⇌ 2-Deoxy-D-ribose 1-phosphate + Adenine  (cytosol)
   Genes: YP_203890.1

26. Purine-nucleoside phosphorylase (Deoxyguanosine), EC 2.4.2.4
   Deoxyguanosine + Phosphate ⇌ 2-Deoxy-D-ribose 1-phosphate + Guanine  (cytosol)
   Genes: YP_203890.1

27. Thymidine phosphorylase, EC 2.4.2.4
   Phosphate + Thymidine ⇌ 2-Deoxy-D-ribose 1-phosphate + Thymine  (cytosol)
   Genes: YP_203888.1

28. Guanine deaminase, EC 3.5.4.3
   Guanine + H+ + H2O → Ammonium + Xanthine  (cytosol)
   Genes: YP_206927.1

29. Purine-nucleoside phosphorylase (Xanthosine), EC 2.4.2.1
   Phosphate + Xanthosine ⇌ Alpha-D-Ribose 1-phosphate + Xanthine  (cytosol)
   Genes: YP_203890.1

30. Purine-nucleoside phosphorylase (Adenosine), EC 2.4.2.1
   Adenosine + Phosphate ⇌ Adenine + Alpha-D-Ribose 1-phosphate  (cytosol)
   Genes: YP_203890.1

31. Adenine phosphoribosyltransferase, EC 2.4.2.8
   Adenine + 5-Phospho-alpha-D-ribose 1-diphosphate → AMP + Diphosphate  (cytosol)
   Genes: YP_205071.1

32. Purine-nucleoside phosphorylase (Guanosine), EC 2.4.2.15
   Guanosine + Phosphate ⇌ Guanine + Alpha-D-Ribose 1-phosphate  (cytosol)
   Genes: YP_203890.1

33. Guanine phosphoribosyltransferase, EC 2.4.2.8
   Guanine + 5-Phospho-alpha-D-ribose 1-diphosphate → GMP + Diphosphate  (cytosol)
   Genes: YP_204121.1 or YP_205559.1 or YP_205977.1

34. Guanylate kinase (GMP:ATP), EC 2.7.4.8
   ATP + GMP ⇌ ADP + GDP  (cytosol)
   Genes: YP_203489.1

35. 5'-nucleotidase (GMP), EC 3.1.3.5
   GMP + H2O → Guanosine + Phosphate  (cytosol)
   Genes: YP_204161.1 or YP_205453.1 or YP_206354.1

36. Guanosine kinase, EC 2.7.1.73
   ATP + Guanosine → ADP + GMP + H+  (cytosol)
   Genes: YP_204294.1

37. Pyrimidine-nucleoside phosphorylase (uracil), EC 2.4.2.3
   Phosphate + Uridine ⇌ Alpha-D-Ribose 1-phosphate + Uracil  (cytosol)
   Genes: YP_204904.1

38. Uracil phosphoribosyltransferase, EC 2.4.2.9
   5-Phospho-alpha-D-ribose 1-diphosphate + Uracil → Diphosphate + UMP  (cytosol)
   Genes: YP_205310.3

39. 5'-nucleotidase (UMP), EC 3.1.3.5
   H2O + UMP → Phosphate + Uridine  (cytosol)
   Genes: YP_204161.1 or YP_205453.1 or YP_206251.1 or YP_206354.1

40. Uridine kinase (GTP:Uridine), EC 2.7.1.48
   GTP + Uridine → GDP + H+ + UMP  (cytosol)
   Genes: YP_205135.1

41. UMP kinase, EC 2.7.4.4
   ATP + UMP ⇌ ADP + UDP  (cytosol)
   Genes: YP_205143.1 or YP_205343.1

42. Xanthine phosphoribosyltransferase, EC 2.4.2.8
   5-Phospho-alpha-D-ribose 1-diphosphate + Xanthine → Diphosphate + Xanthosine 5'-phosphate  (cytosol)
   Genes: YP_204121.1

43. 5'-nucleotidase (XMP), EC 3.1.3.5
   H2O + Xanthosine 5'-phosphate → Phosphate + Xanthosine  (cytosol)
   Genes: YP_204161.1 or YP_205453.1 or YP_206354.1

44. Cytosine deaminase, EC 3.5.4.1
   Cytosine + H+ + H2O → Ammonium + Uracil  (cytosol)
   Genes: YP_203914.1

45. Cytidylate kinase (CMP), EC 2.7.4.25
   ATP + CMP ⇌ ADP + CDP  (cytosol)
   Genes: YP_205143.1

46. Nucleoside-diphosphate kinase (ATP:CDP), EC 2.7.4.6
   ATP + CDP ⇌ ADP + CTP  (cytosol)
   Genes: YP_204008.1 or YP_204176.1

47. Nucleoside-triphosphatase (CTP), EC 3.6.1.5
   CTP + H2O → CDP + H+ + Phosphate  (cytosol)
   Genes: YP_205713.1

48. Ribonucleoside-diphosphate reductase (CDP), EC 1.17.4.1
   CDP + Reduced thioredoxin → DCDP + H2O + Oxidized thioredoxin  (cytosol)
   Genes: YP_203440.1 or YP_204292.1 or (YP_204584.1 and YP_204585.1) or (YP_203440.1 and YP_204584.1 and YP_204585.1) or (YP_204292.1 and YP_204584.1 and YP_204585.1)

49. Cytidylate kinase (dCMP), EC 2.7.4.25
   ATP + DCMP ⇌ ADP + DCDP  (cytosol)
   Genes: YP_205143.1

50. Nucleoside-diphosphate kinase (ATP:dCDP), EC 2.7.4.6
   ATP + DCDP ⇌ ADP + DCTP  (cytosol)
   Genes: YP_204008.1 or YP_204176.1

51. DCTP deaminase, EC 3.5.4.13
   DCTP + H+ + H2O → DUTP + Ammonium  (cytosol)
   Genes: YP_206875.1

52. Nucleoside-diphosphate kinase (ATP:dUDP), EC 2.7.4.6
   ATP + DUDP ⇌ ADP + DUTP  (cytosol)
   Genes: YP_204008.1 or YP_204176.1

53. Nucleoside triphosphate pyrophosphorylase (dctp), EC 3.6.1.65
   DCTP + H2O → DCMP + H+ + Diphosphate  (cytosol)
   Genes: YP_205461.2

54. 5'-nucleotidase (dCMP), EC 3.1.3.89
   DCMP + H2O → Deoxycytidine + Phosphate  (cytosol)
   Genes: YP_204161.1 or YP_205453.1 or YP_206354.1

55. Deoxycytidine deaminase, EC 3.5.4.5
   Deoxycytidine + H+ + H2O → Deoxyuridine + Ammonium  (cytosol)
   Genes: YP_204868.1

56. Deoxyuridine kinase (ATP:Deoxyuridine), EC 2.7.1.21
   ATP + Deoxyuridine → ADP + DUMP + H+  (cytosol)
   Genes: YP_204982.1

57. 5'-nucleotidase (dUMP), EC 3.1.3.89
   DUMP + H2O → Deoxyuridine + Phosphate  (cytosol)
   Genes: YP_204161.1 or YP_205453.1 or YP_206251.1 or YP_206354.1

58. Thymidylate synthase, EC 2.1.1.45
   DUMP + 5,10-Methylenetetrahydrofolate → 7,8-Dihydrofolate + DTMP  (cytosol)
   Genes: YP_203843.1 or YP_206076.1

59. DTMP kinase, EC 2.7.4.9
   ATP + DTMP ⇌ ADP + DTDP  (cytosol)
   Genes: YP_205118.1

60. Nucleoside-diphosphate kinase (ATP:dTDP), EC 2.7.4.6
   ATP + DTDP ⇌ ADP + DTTP  (cytosol)
   Genes: YP_204008.1 or YP_204176.1

61. Nucleoside triphosphate pyrophosphorylase (dttp), EC 3.6.1.19
   DTTP + H2O → DTMP + H+ + Diphosphate  (cytosol)
   Genes: YP_205461.2

62. 5'-nucleotidase (dTMP), EC 3.1.3.89
   DTMP + H2O → Phosphate + Thymidine  (cytosol)
   Genes: YP_204161.1 or YP_205453.1 or YP_206251.1 or YP_206354.1

63. Thymidine kinase (ATP:thymidine), EC 2.7.1.21
   ATP + Thymidine → ADP + DTMP + H+  (cytosol)
   Genes: YP_204982.1

64. Uridylate kinase (dUMP), EC 2.7.4.9
   ATP + DUMP ⇌ ADP + DUDP  (cytosol)
   Genes: YP_205343.1

65. Nucleoside triphosphate pyrophosphorylase (ctp), EC 3.6.1.8
   CTP + H2O → CMP + H+ + Diphosphate  (cytosol)
   Genes: YP_205461.2

66. Ribonucleoside triphosphate reductase  CTP, EC 1.17.4.2
   CTP + Reduced thioredoxin → DCTP + H2O + Oxidized thioredoxin  (cytosol)
   Genes: YP_206239.1

67. Ribonucleoside-triphosphate reductase (CTP) (flavodoxin)
   CTP + Flavodoxin (reduced) - obsolete → DCTP + H2O + Flavodoxin (oxidized) - obsolete  (cytosol)
   Genes: (YP_203830.1 and YP_206239.1) or (YP_204195.1 and YP_206239.1) or (YP_203830.1 and YP_205163.1 and YP_206239.1 and YP_206240.1) or (YP_204195.1 and YP_205163.1 and YP_206239.1 and YP_206240.1)

68. Ribonucleoside-triphosphate reductase (CTP) (flavodoxin)
   CTP + 2 Flavodoxin reduced + 2 H+ → DCTP + 2 Flavodoxin semi oxidized + H2O  (cytosol)
   Genes: (YP_203830.1 and YP_206239.1) or (YP_204195.1 and YP_206239.1) or (YP_203830.1 and YP_205163.1 and YP_206239.1 and YP_206240.1) or (YP_204195.1 and YP_205163.1 and YP_206239.1 and YP_206240.1)

69. Diguanylate cyclase
   2 GTP → 2 Diphosphate + Cyclic diguanosine monophosphate  (cytosol)
   Genes: YP_203470.1 or YP_203877.1 or YP_203979.1 or YP_204733.1 or YP_205022.1 or YP_205237.1 or YP_205582.2 or YP_205644.1 or YP_206113.1 or YP_206191.1 or YP_206202.2 or YP_206300.1 or YP_206339.1 or YP_206525.1 or YP_206650.1 or YP_206754.1 or YP_206917.1 or YP_206970.1

70. GTP amine hydrolysis (spontaneous)
   GTP + H+ + H2O → Ammonium + XTP  (cytosol)
   Genes: none (spontaneous)

71. Nucleoside triphosphate pyrophosphorylase (xtp), EC 3.6.1.66
   H2O + XTP → H+ + Diphosphate + Xanthosine 5'-phosphate  (cytosol)
   Genes: YP_203808.1

72. Linear diguanylate phosphodiesterase
   H2O + 5-Phosphoguanylyl(3->5)guanosine → 2 GMP + H+  (cytosol)

73. Nucleoside-diphosphate kinase (ATP:GDP), EC 2.7.4.6
   ATP + GDP ⇌ ADP + GTP  (cytosol)
   Genes: YP_204008.1 or YP_204176.1

74. Nucleoside-diphosphate kinase (ATP:UDP), EC 2.7.4.6
   ATP + UDP ⇌ ADP + UTP  (cytosol)
   Genes: YP_204008.1 or YP_204176.1

75. Nucleoside triphosphate pyrophosphorylase (utp), EC 3.6.1.8
   H2O + UTP → H+ + Diphosphate + UMP  (cytosol)
   Genes: YP_205461.2

76. Ribonucleoside triphosphate reductase  UTP, EC 1.17.4.2
   Reduced thioredoxin + UTP → DUTP + H2O + Oxidized thioredoxin  (cytosol)
   Genes: YP_206239.1

77. Ribonucleoside-triphosphate reductase (UTP) (flavodoxin)
   UTP + Flavodoxin (reduced) - obsolete → DUTP + H2O + Flavodoxin (oxidized) - obsolete  (cytosol)
   Genes: (YP_203830.1 and YP_206239.1) or (YP_204195.1 and YP_206239.1) or (YP_203830.1 and YP_205163.1 and YP_206239.1 and YP_206240.1) or (YP_204195.1 and YP_205163.1 and YP_206239.1 and YP_206240.1)

78. Ribonucleoside-triphosphate reductase (UTP) (flavodoxin)
   2 Flavodoxin reduced + 2 H+ + UTP → DUTP + 2 Flavodoxin semi oxidized + H2O  (cytosol)
   Genes: (YP_203830.1 and YP_206239.1) or (YP_204195.1 and YP_206239.1) or (YP_203830.1 and YP_205163.1 and YP_206239.1 and YP_206240.1) or (YP_204195.1 and YP_205163.1 and YP_206239.1 and YP_206240.1)

79. Nicotinate-nucleotide adenylyltransferase, EC 2.7.7.18
   ATP + H+ + Nicotinate D-ribonucleotide ⇌ Deamino-NAD+ + Diphosphate  (cytosol)
   Genes: YP_206559.1

80. 5'-nucleotidase (XMP), EC 3.1.3.5
   H2O + Xanthosine 5'-phosphate → Phosphate + Xanthosine  (periplasm)
   Genes: YP_204161.1

81. 5'-nucleotidase (IMP), EC 3.1.3.5
   H2O + IMP → Inosine + Phosphate  (periplasm)
   Genes: YP_204161.1

82. 5'-nucleotidase (dIMP) (periplasm)
   DIMP + H2O → Deoxyinosine + Phosphate  (periplasm)
   Genes: YP_204161.1

83. 5'-nucleotidase (dUMP), EC 3.1.3.89
   DUMP + H2O → Deoxyuridine + Phosphate  (periplasm)
   Genes: YP_204161.1

84. 5'-nucleotidase (UMP), EC 3.1.3.5
   H2O + UMP → Phosphate + Uridine  (periplasm)
   Genes: YP_204161.1

85. 5'-nucleotidase (dCMP), EC 3.1.3.89
   DCMP + H2O → Deoxycytidine + Phosphate  (periplasm)
   Genes: YP_204161.1

86. 5'-nucleotidase (CMP), EC 3.1.3.91
   CMP + H2O → Cytidine + Phosphate  (cytosol)
   Genes: YP_204161.1 or YP_205453.1 or YP_206354.1

87. Cytidine deaminase, EC 3.5.4.5
   Cytidine + H+ + H2O → Ammonium + Uridine  (cytosol)
   Genes: YP_204868.1

88. Cytidine kinase (GTP), EC 2.7.1.48
   Cytidine + GTP → CMP + GDP + H+  (cytosol)
   Genes: YP_205135.1

89. 5'-nucleotidase (CMP), EC 3.1.3.91
   CMP + H2O → Cytidine + Phosphate  (periplasm)
   Genes: YP_204161.1

90. 5'-nucleotidase (dTMP), EC 3.1.3.89
   DTMP + H2O → Phosphate + Thymidine  (periplasm)
   Genes: YP_204161.1

91. 5'-nucleotidase (dAMP), EC 3.1.3.89
   DAMP + H2O → Deoxyadenosine + Phosphate  (periplasm)
   Genes: YP_204161.1

92. 5'-nucleotidase (AMP), EC 3.1.3.5
   AMP + H2O → Adenosine + Phosphate  (cytosol)
   Genes: YP_204161.1 or YP_205453.1 or YP_206354.1

93. Adenosine deaminase, EC 3.5.4.4
   Adenosine + H+ + H2O → Inosine + Ammonium  (cytosol)
   Genes: YP_203476.2

94. Adenosine kinase, EC 2.7.1.74
   Adenosine + ATP → ADP + AMP + H+  (cytosol)
   Genes: YP_204176.1

95. 5'-nucleotidase (AMP), EC 3.1.3.5
   AMP + H2O → Adenosine + Phosphate  (periplasm)
   Genes: YP_204161.1

96. 5'-nucleotidase (dGMP), EC 3.1.3.89
   DGMP + H2O → Deoxyguanosine + Phosphate  (periplasm)
   Genes: YP_204161.1

97. 5'-nucleotidase (GMP), EC 3.1.3.5
   GMP + H2O → Guanosine + Phosphate  (periplasm)
   Genes: YP_204161.1

98. Nucleoside-triphosphatase (GTP), EC 3.6.5.6
   GTP + H2O → GDP + H+ + Phosphate  (cytosol)
   Genes: YP_205713.1

99. Nucleoside triphosphate pyrophosphorylase (gtp), EC 3.6.1.8
   GTP + H2O → GMP + H+ + Diphosphate  (cytosol)
   Genes: YP_205461.2 or YP_205575.1

100. Nucleoside triphosphate pyrophosphorylase (atp), EC 3.6.1.8
   ATP + H2O → AMP + H+ + Diphosphate  (cytosol)
   Genes: YP_205461.2

101. Nucleoside triphosphate tripolyhydrolase
   GTP + H2O → Guanosine + Inorganic triphosphate  (cytosol)
   Genes: YP_205065.1

102. Ribonucleoside-diphosphate reductase (ADP), EC 1.17.4.1
   ADP + Reduced thioredoxin → DADP + H2O + Oxidized thioredoxin  (cytosol)
   Genes: YP_203440.1 or YP_204292.1 or (YP_204584.1 and YP_204585.1) or (YP_203440.1 and YP_204584.1 and YP_204585.1) or (YP_204292.1 and YP_204584.1 and YP_204585.1)

103. Deoxyadenylate kinase, EC 2.7.4.3
   ATP + DAMP ⇌ ADP + DADP  (cytosol)
   Genes: YP_204176.1 or YP_205627.1

104. Nucleoside-diphosphate kinase (ATP:dADP), EC 2.7.4.6
   ATP + DADP ⇌ ADP + DATP  (cytosol)
   Genes: YP_204008.1 or YP_204176.1

105. DATP amine hydrolysis (spontaneous)
   DATP + H+ + H2O → DITP + Ammonium  (cytosol)
   Genes: none (spontaneous)

106. Nucleoside triphosphate pyrophosphorylase (ditp), EC 3.6.1.66
   DITP + H2O → DIMP + H+ + Diphosphate  (cytosol)
   Genes: YP_203808.1

107. 5'-nucleotidase (dIMP)
   DIMP + H2O → Deoxyinosine + Phosphate  (cytosol)
   Genes: YP_205453.1

108. Nucleoside triphosphate pyrophosphorylase (datp), EC 3.6.1.19
   DATP + H2O → DAMP + H+ + Diphosphate  (cytosol)
   Genes: YP_204735.1 or YP_205461.2

109. 5'-nucleotidase (dAMP), EC 3.1.3.89
   DAMP + H2O → Deoxyadenosine + Phosphate  (cytosol)
   Genes: YP_204161.1 or YP_205453.1 or YP_206354.1

110. Deoxyadenosine deaminase, EC 3.5.4.4
   Deoxyadenosine + H+ + H2O → Deoxyinosine + Ammonium  (cytosol)
   Genes: YP_203476.2

111. Ribonucleoside-diphosphate reductase (GDP), EC 1.17.4.1
   GDP + Reduced thioredoxin → DGDP + H2O + Oxidized thioredoxin  (cytosol)
   Genes: YP_203440.1 or YP_204292.1 or (YP_204584.1 and YP_204585.1) or (YP_203440.1 and YP_204584.1 and YP_204585.1) or (YP_204292.1 and YP_204584.1 and YP_204585.1)

112. Deoxyguanylate kinase (dGMP:ATP), EC 2.7.4.8
   ATP + DGMP ⇌ ADP + DGDP  (cytosol)
   Genes: YP_203489.1

113. Nucleoside-diphosphate kinase (ATP:dGDP), EC 2.7.4.6
   ATP + DGDP ⇌ ADP + DGTP  (cytosol)
   Genes: YP_204008.1 or YP_204176.1

114. Nucleoside triphosphate pyrophosphorylase (dgtp), EC 3.6.1.19
   DGTP + H2O → DGMP + H+ + Diphosphate  (cytosol)
   Genes: YP_205461.2 or YP_205575.1

115. 5'-nucleotidase (dGMP), EC 3.1.3.89
   DGMP + H2O → Deoxyguanosine + Phosphate  (cytosol)
   Genes: YP_204161.1 or YP_205453.1 or YP_206354.1

116. Nucleoside triphosphate tripolyhydrolase, EC 3.1.5.1
   DGTP + H2O → Deoxyguanosine + Inorganic triphosphate  (cytosol)
   Genes: YP_205065.1

117. Ribonucleoside-diphosphate reductase (UDP), EC 1.17.4.1
   Reduced thioredoxin + UDP → DUDP + H2O + Oxidized thioredoxin  (cytosol)
   Genes: YP_203440.1 or YP_204292.1 or (YP_204584.1 and YP_204585.1) or (YP_203440.1 and YP_204584.1 and YP_204585.1) or (YP_204292.1 and YP_204584.1 and YP_204585.1)

118. Ribonucleoside triphosphate reductase  ATP, EC 1.17.4.2
   ATP + Reduced thioredoxin → DATP + H2O + Oxidized thioredoxin  (cytosol)
   Genes: YP_206239.1

119. Ribonucleoside-triphosphate reductase (ATP) (flavodoxin)
   ATP + Flavodoxin (reduced) - obsolete → DATP + H2O + Flavodoxin (oxidized) - obsolete  (cytosol)
   Genes: (YP_203830.1 and YP_206239.1) or (YP_204195.1 and YP_206239.1) or (YP_203830.1 and YP_205163.1 and YP_206239.1 and YP_206240.1) or (YP_204195.1 and YP_205163.1 and YP_206239.1 and YP_206240.1)

120. Ribonucleoside-triphosphate reductase (ATP) (flavodoxin)
   ATP + 2 Flavodoxin reduced + 2 H+ → DATP + 2 Flavodoxin semi oxidized + H2O  (cytosol)
   Genes: (YP_203830.1 and YP_206239.1) or (YP_204195.1 and YP_206239.1) or (YP_203830.1 and YP_205163.1 and YP_206239.1 and YP_206240.1) or (YP_204195.1 and YP_205163.1 and YP_206239.1 and YP_206240.1)

121. Ribonucleoside triphosphate reductase  GTP, EC 1.17.4.2
   GTP + Reduced thioredoxin → DGTP + H2O + Oxidized thioredoxin  (cytosol)
   Genes: YP_206239.1

122. Ribonucleoside-triphosphate reductase (GTP) (flavodoxin)
   GTP + Flavodoxin (reduced) - obsolete → DGTP + H2O + Flavodoxin (oxidized) - obsolete  (cytosol)
   Genes: (YP_203830.1 and YP_206239.1) or (YP_204195.1 and YP_206239.1) or (YP_203830.1 and YP_205163.1 and YP_206239.1 and YP_206240.1) or (YP_204195.1 and YP_205163.1 and YP_206239.1 and YP_206240.1)

123. Ribonucleoside-triphosphate reductase (GTP) (flavodoxin)
   2 Flavodoxin reduced + GTP + 2 H+ → DGTP + 2 Flavodoxin semi oxidized + H2O  (cytosol)
   Genes: (YP_203830.1 and YP_206239.1) or (YP_204195.1 and YP_206239.1) or (YP_203830.1 and YP_205163.1 and YP_206239.1 and YP_206240.1) or (YP_204195.1 and YP_205163.1 and YP_206239.1 and YP_206240.1)

Subsystem: Nucleotide Salvage Pathway